Biosynthesis of nucleotide sugars - Lysinibacillus sp. OF-1
KEGG pathway lyo01250
Organism: Lysinibacillus sp. OF-1 (Prokaryotes > Bacteria > Bacilli > Lysinibacillus)
The steps and any description are KEGG's general ones. This genome's genes are matched to them by orthology.
Only part of this genome's gene assignments is listed here.
Class: Pathway map

UDP-MurNAc biosynthesis, Fru-6P => UDP-MurNAc (module M00995, complete in this genome):
(1) D-Fructose 6-phosphate => D-Glucosamine 6-phosphate. Reaction R00768.
(2) D-Glucosamine 6-phosphate => alpha-D-Glucosamine 1-phosphate. alpha-D-Glucosamine 1-phosphate <=> D-Glucosamine 6-phosphate (R02060, EC 5.4.2.10). Catalysed by phosphoglucosamine mutase: glmM (NV349_22040).
(3) alpha-D-Glucosamine 1-phosphate => N-Acetyl-alpha-D-glucosamine 1-phosphate. Acetyl-CoA + alpha-D-Glucosamine 1-phosphate <=> CoA + N-Acetyl-alpha-D-glucosamine 1-phosphate (R05332, EC 2.3.1.157). Catalysed by bifunctional UDP-N-acetylglucosamine pyrophosphorylase / glucosamine-1-phosphate N-acetyltransferase: glmU (NV349_00365).
(4) N-Acetyl-alpha-D-glucosamine 1-phosphate => UDP-N-acetyl-alpha-D-glucosamine. UTP + N-Acetyl-alpha-D-glucosamine 1-phosphate <=> Diphosphate + UDP-N-acetyl-alpha-D-glucosamine (R00416, EC 2.7.7.23). Catalysed by bifunctional UDP-N-acetylglucosamine pyrophosphorylase / glucosamine-1-phosphate N-acetyltransferase: glmU.
(5) UDP-N-acetyl-alpha-D-glucosamine => UDP-N-acetyl-3-(1-carboxyvinyl)-D-glucosamine. Reaction R00660.
(6) UDP-N-acetyl-3-(1-carboxyvinyl)-D-glucosamine => UDP-N-acetylmuramate. UDP-N-acetylmuramate + NAD+ <=> UDP-N-acetyl-3-(1-carboxyvinyl)-D-glucosamine + NADH + H+ (R03191, EC 1.3.1.98). Catalysed by UDP-N-acetylmuramate dehydrogenase: murB (NV349_20925). Alternatively: UDP-N-acetylmuramate + NADP+ <=> UDP-N-acetyl-3-(1-carboxyvinyl)-D-glucosamine + NADPH + H+ (R03192, EC 1.3.1.98). Catalysed by UDP-N-acetylmuramate dehydrogenase: murB.

Further reactions:
UDP-N-acetyl-alpha-D-glucosamine => UDP-2-acetamido-2,6-dideoxy-beta-L-arabino-hexos-4-ulose. UDP-N-acetyl-alpha-D-glucosamine <=> UDP-2-acetamido-2,6-dideoxy-beta-L-arabino-hexos-4-ulose + H2O (R09697, EC 4.2.1.115). Catalysed by UDP-N-acetylglucosamine 4,6-dehydratase: NV349_13510.
alpha-D-Glucose => alpha-D-Glucose 6-phosphate. ATP + alpha-D-Glucose <=> ADP + alpha-D-Glucose 6-phosphate (R01786, EC 2.7.1.2). Catalysed by glucokinase: NV349_03750.
UDP-N-acetyl-alpha-D-glucosamine <=> UDP-N-acetyl-D-mannosamine (R00420, EC 5.1.3.14). Catalysed by UDP-N-acetylglucosamine 2-epimerase (non-hydrolysing): wecB (NV349_02870).
UDP-glucose <=> UDP-alpha-D-galactose (R00291, EC 5.1.3.2). Catalysed by UDP-glucose 4-epimerase: NV349_03815.
D-Fructose => D-Fructose 6-phosphate. ATP + D-Fructose <=> ADP + D-Fructose 6-phosphate (R00760, EC 2.7.1.4). Catalysed by fructokinase: NV349_00740.

Modules complete in this genome:
UDP-GlcNAc biosynthesis, prokaryotes, Fru-6P => UDP-GlcNAc (M00909)
UDP-MurNAc biosynthesis, Fru-6P => UDP-MurNAc (M00995)
